# Cysteine and methionine metabolism - Pseudonocardia sp. AL041005-10
KEGG pathway psea00270
Organism: Pseudonocardia sp. AL041005-10 (Prokaryotes > Bacteria > Actinomycetota > Pseudonocardia)
Projected from a reference pathway through KEGG orthologs, so not all of it need apply to this organism.
Class: Metabolism > Amino acid metabolism

Cysteine and methionine are sulfur-containing amino acids. Cysteine is synthesized from serine through different pathways in different organism groups. In bacteria and plants, cysteine is converted from serine (via acetylserine) by transfer of hydrogen sulfide. In animals, methionine-derived homocysteine is used as sulfur source and its condensation product with serine (cystathionine) is converted to cysteine. Cysteine is metabolized to pyruvate in multiple routes. Methionine is an essential amino acid, which animals cannot synthesize. In bacteria and plants, methionine is synthesized from aspartate. S-Adenosylmethionine (SAM), synthesized from methionine and ATP, is a methyl group donor in many important transfer reactions including DNA methylation for regulation of gene expression. SAM may also be used to regenerate methionine in the methionine salvage pathway.

Cysteine biosynthesis, homocysteine + serine => cysteine (module M00338, complete in this genome):
(1) L-Serine + L-Homocysteine => L-Cystathionine. L-Serine + L-Homocysteine <=> L-Cystathionine + H2O (R01290, EC 4.2.1.22). Catalysed by cystathionine beta-synthase: WY02_04595.
(2) L-Cystathionine <=> L-Cysteine. L-Cystathionine + H2O <=> L-Cysteine + Ammonia + 2-Oxobutanoate (R01001, EC 4.4.1.1). Catalysed by cystathionine gamma-lyase: WY02_10115.

Methionine biosynthesis, aspartate => homoserine => methionine (module M00017, partly present):
(1) L-Aspartate => 4-Phospho-L-aspartate. ATP + L-Aspartate <=> ADP + 4-Phospho-L-aspartate (R00480, EC 2.7.2.4). Catalysed by aspartate kinase: WY02_18150.
(2) 4-Phospho-L-aspartate => L-Aspartate 4-semialdehyde. L-Aspartate 4-semialdehyde + Orthophosphate + NADP+ <=> 4-Phospho-L-aspartate + NADPH + H+ (R02291, EC 1.2.1.11). Catalysed by aspartate-semialdehyde dehydrogenase: WY02_18155.
(3) L-Aspartate 4-semialdehyde <=> L-Homoserine. L-Homoserine + NAD+ <=> L-Aspartate 4-semialdehyde + NADH + H+ (R01773, EC 1.1.1.3). Catalysed by homoserine dehydrogenase: WY02_10910. Alternatively: L-Homoserine + NADP+ <=> L-Aspartate 4-semialdehyde + NADPH + H+ (R01775, EC 1.1.1.3). Catalysed by homoserine dehydrogenase: WY02_10910.
(4) L-Homoserine <=> O-Succinyl-L-homoserine. Succinyl-CoA + L-Homoserine <=> CoA + O-Succinyl-L-homoserine (R01777, EC 2.3.1.46). Catalysed by homoserine O-acetyltransferase/O-succinyltransferase: WY02_28350.
(5) O-Succinyl-L-homoserine => L-Cystathionine. Reaction R03260. No gene is listed for this step.
(6) From the product of step 3: L-Homoserine => O-Phospho-L-homoserine. ATP + L-Homoserine <=> ADP + O-Phospho-L-homoserine (R01771, EC 2.7.1.39). Catalysed by homoserine kinase: WY02_10900.
(7) O-Phospho-L-homoserine => L-Cystathionine. Reaction R13363. No gene is listed for this step.
(8) L-Cystathionine => L-Homocysteine. Reaction R01286. No gene is listed for this step.
(9) L-Homocysteine => L-Methionine. 5-Methyltetrahydrofolate + L-Homocysteine <=> Tetrahydrofolate + L-Methionine (R00946, EC 2.1.1.13). Catalysed by 5-methyltetrahydrofolate--homocysteine methyltransferase: metH (WY02_02640).

Methionine degradation (module M00035, partly present):
(1) L-Methionine => S-Adenosyl-L-methionine. Orthophosphate + Diphosphate + S-Adenosyl-L-methionine <=> ATP + L-Methionine + H2O (R00177, EC 2.5.1.6). Catalysed by S-adenosylmethionine synthetase: WY02_03905.
(2) S-Adenosyl-L-methionine => S-Adenosyl-L-homocysteine. Reaction R04858. No gene is listed for this step.
(3) S-Adenosyl-L-homocysteine => L-Homocysteine. S-Adenosyl-L-homocysteine + H2O <=> Adenosine + L-Homocysteine (R00192, EC 3.13.2.1). Catalysed by adenosylhomocysteinase: WY02_11435.
(4) L-Serine + L-Homocysteine => L-Cystathionine. Reaction R01290 (WY02_04595), as in step 1 of module M00338.

Further reactions:
- S-Adenosylmethioninamine => 5'-Methylthioadenosine. S-Adenosylmethioninamine + Putrescine <=> 5'-Methylthioadenosine + Spermidine (R01920, EC 2.5.1.16). Catalysed by spermidine synthase: WY02_02770.
- 5'-Methylthioadenosine => S-Methyl-5-thio-D-ribose 1-phosphate. 5'-Methylthioadenosine + Orthophosphate <=> Adenine + S-Methyl-5-thio-D-ribose 1-phosphate (R01402, EC 2.4.2.28). Catalysed by purine-nucleoside/S-methyl-5'-thioadenosine phosphorylase / adenosine deaminase: WY02_27240.
- O-Acetyl-L-serine + Hydrogen sulfide => L-Cysteine. O-Acetyl-L-serine + Hydrogen sulfide <=> L-Cysteine + Acetate (R00897, EC 2.5.1.47). Catalysed by cysteine synthase: WY02_22580.
- Methanethiol => L-Methionine. O-Acetyl-L-homoserine + Methanethiol <=> L-Methionine + Acetate (R00651, EC 2.5.1.49). Catalysed by O-acetylhomoserine (thiol)-lyase: WY02_24325.
- 5'-Methylthioadenosine => 5'-S-Methyl-5'-thioinosine. 5'-Methylthioadenosine + H2O <=> 5'-S-Methyl-5'-thioinosine + Ammonia (R09660, EC 3.5.4.31). Catalysed by 5-methylthioadenosine/S-adenosylhomocysteine deaminase: WY02_16120.
- S-Inosyl-L-homocysteine => S-Adenosyl-L-homocysteine. S-Adenosyl-L-homocysteine + H2O <=> S-Inosyl-L-homocysteine + Ammonia (R00193, EC 3.5.4.28). Catalysed by 5-methylthioadenosine/S-adenosylhomocysteine deaminase: WY02_16120.
- L-Homoserine => O-Acetyl-L-homoserine. Acetyl-CoA + L-Homoserine <=> CoA + O-Acetyl-L-homoserine (R01776, EC 2.3.1.31). Catalysed by homoserine O-acetyltransferase/O-succinyltransferase: WY02_28350.
- O-Acetyl-L-homoserine => L-Homocysteine. O-Acetyl-L-homoserine + Hydrogen sulfide <=> L-Homocysteine + Acetate (R01287, EC 2.5.1.49). Catalysed by O-acetylhomoserine (thiol)-lyase: WY02_24325.
- O-Acetyl-L-homoserine => L-Homocysteine. O-Acetyl-L-homoserine + Thiosulfate + Thioredoxin + H+ <=> L-Homocysteine + Sulfite + Thioredoxin disulfide + Acetate (R02026). Catalysed by O-acetylhomoserine (thiol)-lyase: WY02_24325.
- 2-Oxobutanoate <=> (S)-2-Aminobutanoate. (S)-2-Aminobutanoate + 2-Oxoglutarate <=> 2-Oxobutanoate + L-Glutamate (R10991, EC 2.6.1.42). Catalysed by branched-chain amino acid aminotransferase: WY02_05930.
- L-Cysteine <=> Pyruvate. L-Cysteine + H2O <=> Hydrogen sulfide + Pyruvate + Ammonia (R00782, EC 4.4.1.1, 4.4.1.28). Catalysed by cystathionine gamma-lyase: WY02_10115; L-cysteine desulfidase: WY02_22580.
- Mercaptopyruvate => Pyruvate. Mercaptopyruvate + Thioredoxin <=> Hydrogen sulfide + Pyruvate + Thioredoxin disulfide (R03105, EC 2.8.1.2). Catalysed by thiosulfate/3-mercaptopyruvate sulfurtransferase: WY02_06190, WY02_11700, WY02_18595.
- L-Cystine => Thiocysteine. L-Cystine + H2O <=> Pyruvate + Ammonia + Thiocysteine (R02408, EC 4.4.1.1). Catalysed by cystathionine gamma-lyase: WY02_10115.
- L-Serine => Dehydroalanine. L-Serine <=> Dehydroalanine + H2O (R00590, EC 4.3.1.17). Catalysed by L-serine dehydratase: WY02_22320.
- O-Phospho-L-serine <=> 3-Phosphonooxypyruvate. O-Phospho-L-serine + 2-Oxoglutarate <=> 3-Phosphonooxypyruvate + L-Glutamate (R04173, EC 2.6.1.52). Catalysed by phosphoserine aminotransferase: WY02_19305.
- 3-Phosphonooxypyruvate <=> 3-Phospho-D-glycerate. 3-Phospho-D-glycerate + NAD+ <=> 3-Phosphonooxypyruvate + NADH + H+ (R01513, EC 1.1.1.95). Catalysed by D-3-phosphoglycerate dehydrogenase / 2-oxoglutarate reductase: WY02_02255.
- O-Phospho-L-serine => L-Cysteine. O-Phospho-L-serine + Hydrogen sulfide <=> L-Cysteine + Orthophosphate (R07274, EC 2.5.1.47). Catalysed by cysteine synthase: WY02_22580.
- (2R)-3-Sulfolactate <=> 3-Sulfopyruvate. (2R)-3-Sulfolactate + NAD+ <=> 3-Sulfopyruvate + NADH + H+ (R07136, EC 1.1.1.37). Catalysed by malate dehydrogenase: WY02_27565.

Compounds on the reference map, across all species:
S-Adenosyl-L-methionine; S-Adenosyl-L-homocysteine; Pyruvate; L-Alanine; L-Aspartate; Glutathione; Sulfate; L-Serine; L-Methionine; Sulfite; L-Cysteine; 2-Oxobutanoate; L-Homocysteine; 5'-Methylthioadenosine; 3-Phospho-D-glycerate; L-Homoserine; Hydrogen sulfide; Methanethiol; L-Aspartate 4-semialdehyde; L-Cystine; L-Cysteate; 3-Sulfino-L-alanine; D-Cysteine; Mercaptopyruvate; O-Acetyl-L-serine; O-Phospho-L-serine; O-Acetyl-L-homoserine; O-Phospho-L-homoserine; O-Succinyl-L-homoserine; S-Adenosylmethioninamine; 4-Methylthio-2-oxobutanoic acid; 1-Aminocyclopropane-1-carboxylate; L-Homocystine; Thiocysteine; Dehydroalanine; L-Cystathionine; (S)-2-Aminobutanoate; L-Methionine S-oxide; 4-Phospho-L-aspartate; 5-Methylthio-D-ribose; N-Formylmethionine; 3-Phosphonooxypyruvate; S-Inosyl-L-homocysteine; S-Ribosyl-L-homocysteine; S-Methyl-5-thio-D-ribose 1-phosphate; S-Methyl-5-thio-D-ribulose 1-phosphate; Nicotianamine; Aminoacyl-L-methionine; S-Glutathionyl-L-cysteine; 3-Sulfinylpyruvate; 3-Sulfopyruvate; 3-Mercaptolactate; S-Sulfo-L-cysteine; Ethylene; 3-(Methylthio)propanoate; Sulfur dioxide; 1-Deoxy-D-xylulose 5-phosphate; HSO3-; (S)-3-Sulfolactate; (2R)-3-Sulfolactate; 1,2-Dihydroxy-5-(methylthio)pent-1-en-3-one; 2,3-Diketo-5-methylthiopentyl-1-phosphate; 2-Hydroxy-3-keto-5-methylthiopentenyl-1-phosphate; N-Acyl-L-homoserine lactone; 5'-S-Methyl-5'-thioinosine; gamma-L-Glutamyl-L-2-aminobutyrate; Ophthalmate; S-Methyl-1-thio-D-xylulose 5-phosphate

Modules complete in this genome:
- Cysteine biosynthesis, homocysteine + serine => cysteine (M00338)

Related pathways:
- Glycolysis / Gluconeogenesis; Alanine, aspartate and glutamate metabolism; Glycine, serine and threonine metabolism; Valine, leucine and isoleucine biosynthesis; Taurine and hypotaurine metabolism; Glutathione metabolism; Pyruvate metabolism; Propanoate metabolism; Pantothenate and CoA biosynthesis; Terpenoid backbone biosynthesis; Sulfur metabolism
